AGORA 1.03 Peptoniphilus indolicus ATCC 29427: Valine, leucine, and isoleucine metabolism
Organism: Peptoniphilus indolicus ATCC 29427
20 reactions and 11 genes.

reaction | equation | compartment | EC | gene rule | PMID
(R)-2,3-Dihydroxy-3-methylpentanoate:NADP+ oxidoreductase | (R)-2,3-Dihydroxy-3-methylpentanoate + NADP+ <=> (R)-3-Hydroxy-3-methyl-2-oxopentanoate + H+ + NADPH | cytosol | - | g.28898.CDS.1121 or g.28898.CDS.1121 | -
(S)-2-Aceto-2-hydroxybutanoate isomerase | (S)-2-Aceto-2-hydroxybutanoate <=> (R)-3-Hydroxy-3-methyl-2-oxopentanoate | cytosol | - | g.28898.CDS.1121 or g.28898.CDS.1121 | -
dihydroxy-acid dehydratase (2,3-dihydroxy-3-methylbutanoate) | (R)-2,3-Dihydroxy-3-methylbutanoate => 3-methyl-2-oxobutanoate + H2O | cytosol | 4.2.1.9 | g.28898.CDS.1788 | -
2-oxoisovalerate dehydrogenase (acylating; 3-methyl-2-oxobutanoate) | 3-methyl-2-oxobutanoate + CoA + NAD+ => CO2 + isobutyryl-CoA(4-) + NADH | cytosol | 1.2.1.25 | - | -
acyl-CoA dehydrogenase (Isobutiryl-CoA) | 2 isobutyryl-CoA(4-) + O2 => 2 2-Methylprop-2-enoyl-CoA + 2 H2O | cytosol | 1.3.99.2 | g.28898.CDS.794 or g.28898.CDS.974 or g.28898.CDS.400 or g.28898.CDS.1462 | -
Valine Transaminase | 2-Oxoglutarate + L-valine <=> 3-methyl-2-oxobutanoate + L-glutamate(1-) | cytosol | 2.6.1.42, 2.6.1.6 | g.28898.CDS.1139 | -
Isoleucine Transaminase | 2-Oxoglutarate + L-isoleucine <=> 3-methyl-2-oxopentanoate + L-glutamate(1-) | cytosol | 2.6.1.42 | g.28898.CDS.1139 | -
2-oxoisovalerate dehydrogenase (acylating; 3-methyl-2-oxopentanoate) | 3-methyl-2-oxopentanoate + CoA + NAD+ => 2-methylbutanoyl-CoA(4-) + CO2 + NADH | cytosol | 1.2.1, 1.2.1.25 | unknown gene | -
(S)-2-methylbutanoyl-CoA:oxygen 2,3-oxidoreductase | 2 2-methylbutanoyl-CoA(4-) + O2 => 2 2-methylcrotonoyl-CoA(4-) + 2 H2O | cytosol | 1.3.99.2 | g.28898.CDS.974 or g.28898.CDS.794 or g.28898.CDS.400 or g.28898.CDS.1462 | -
Leucine Transaminase | 2-Oxoglutarate + L-leucine <=> 4-methyl-2-oxopentanoate + L-glutamate(1-) | cytosol | 2.6.1.42, 2.6.1.6, 2.6.1.67 | g.28898.CDS.1139 | -
2-oxoisovalerate dehydrogenase (acylating; 4-methyl-2-oxopentaoate) | 4-methyl-2-oxopentanoate + CoA + NAD+ <=> CO2 + Isovaleryl-CoA + NADH | cytosol | 1.2.1, 1.2.1.25 | unknown gene | -
Dihydroxy-acid dehydratase (2,3-dihydroxy-3-methylpentanoate) | (R)-2,3-Dihydroxy-3-methylpentanoate => 3-methyl-2-oxopentanoate + H2O | cytosol | 4.2.1.9 | g.28898.CDS.1788 | -
ketol-acid reductoisomerase (2,3-dihydroxy-3-methylbutanoate) | (R)-2,3-Dihydroxy-3-methylbutanoate + NADP+ <=> (S)-2-Acetolactate + H+ + NADPH | cytosol | 1.1.1.383, 1.1.1.86 | g.28898.CDS.1121 or g.28898.CDS.1121 | -
2-Acetolactate pyruvate-lyase (carboxylating) | (S)-2-Acetolactate + Thiamine diphosphate <=> Hydroxy ethyl Thiamin diphosphate + pyruvate | cytosol | 2.2.1.6 | g.28898.CDS.1322 and unknown gene | -
(S)-2-Aceto-2-hydroxybutanoate pyruvate-lyase (carboxylating) | 2-Oxobutanoate + Hydroxy ethyl Thiamin diphosphate <=> (S)-2-Aceto-2-hydroxybutanoate + Thiamine diphosphate | cytosol | - | unknown gene and g.28898.CDS.1322 | -
pyruvatethiamin diphosphate acetaldehydetransferase | H+ + pyruvate + Thiamine diphosphate => CO2 + Hydroxy ethyl Thiamin diphosphate | cytosol | - | unknown gene and g.28898.CDS.1322 | -
(S)-2-Acetolactate isomerase | (S)-2-Acetolactate <=> 2-Oxo-3-hydroxyisovalerate | cytosol | - | g.28898.CDS.1121 | -
ketol-acid reductoisomerase (2,3-dihydroxy-3-methylbutanoate) | (R)-2,3-Dihydroxy-3-methylbutanoate + NADP+ <=> 2-Oxo-3-hydroxyisovalerate + H+ + NADPH | cytosol | - | g.28898.CDS.1121 or g.28898.CDS.1121 | -
2-Methylacetyl-CoA thiolase | 2-methylacetoacetyl-CoA(4-) + CoA => Acetyl-CoA + Propanoyl-CoA | cytosol | 2.3.1.16, 2.3.1.9 | g.28898.CDS.408 | -
methylmalonate-semialdehyde dehydrogenase (propanol) | CoA + NAD+ + Propanal => H+ + NADH + Propanoyl-CoA | cytosol | 1.2.1.87 | g.28898.CDS.252 or g.28898.CDS.939 | -

Genes: g.28898.CDS.1121, g.28898.CDS.1322, g.28898.CDS.974, g.28898.CDS.794, g.28898.CDS.400, g.28898.CDS.1462, g.28898.CDS.1788, g.28898.CDS.1139, g.28898.CDS.408, g.28898.CDS.252, g.28898.CDS.939